Peptidoglycan biosynthesis in Pelobacter propionicus (strain DSM 2379)
Subsystem of Path2Models BMID000000140880, a genome-scale metabolic model of Pelobacter propionicus (strain DSM 2379). It holds 15 reactions and 20 genes.
The model assigns no subsystems; reactions are grouped by the KEGG pathway of their KEGG reaction, so a group may be only a fragment of its pathway. Arrows are two-way because the pipeline did not curate directions.

- H(+) + UDP-N-acetylmuramoyl-L-alanyl-D-glutamyl-6-carboxy-L-lysyl-D-alanyl-D-alanine + ADP + phosphate ⇌ UDP-N-acetylmuramoyl-L-alanyl-D-gamma-glutamyl-meso-2,6-diaminoheptanedioate(4-) + ATP + D-alanyl-D-alanine in the intracellular. UDP-N-acetylmuramoyl-L-alanyl-D-glutamyl-meso-2,6-diaminoheptanedioate:D-alanyl-D-alanine ligase(ADP-forming) (EC 6.3.2.10, 6.3.2.15), encoded by Ppro_3293 or MetaCyc_GHL0_3350_MONOMER.
- H(+) + D-alanyl-D-alanine + ADP + phosphate ⇌ 2 D-alanine zwitterion + ATP in the intracellular. D-alanine:D-alanine ligase (ADP-forming) (EC 6.3.2.4), encoded by Ppro_3286 or MetaCyc_GHL0_3343_MONOMER.
- H(+) + ADP + UDP-N-acetyl-alpha-D-muramoyl-L-alanyl-gamma-D-glutamyl-L-lysyl-D-alanyl-D-alanine + phosphate ⇌ ATP + D-alanyl-D-alanine + UDP-N-acetylmuramoyl-L-alanyl-D-gamma-glutamyl-L-lysine(3-) in the intracellular. UDP-N-acetylmuramoyl-L-alanyl-D-glutamyl-L-lysine:alanyl-D-alanine ligase (ADP-forming) (EC 6.3.2.10), encoded by Ppro_3293.
- H(+) + UDP-N-acetylmuramoyl-L-alanyl-D-gamma-glutamyl-meso-2,6-diaminoheptanedioate(4-) + ADP + phosphate ⇌ ATP + meso-2,6-diaminopimelic acid dizwitterion + UDP-N-acetylmuramoyl-L-alanyl-D-glutamate(4-) in the intracellular. UDP-N-acetylmuramoyl-L-alanyl-D-glutamate:(L)-meso-2,6-diaminoheptanedioate gamma-ligase (ADP-forming) (EC 6.3.2.13), encoded by Ppro_3294 or MetaCyc_GHL0_3351_MONOMER.
- H(+) + ADP + phosphate + UDP-N-acetylmuramoyl-L-alanyl-D-glutamate(4-) ⇌ UDP-N-acetylmuramoyl-L-alaninate(3-) + ATP + D-glutamate in the intracellular. UDP-N-acetylmuramoyl-L-alanine:D-glutamate ligase(ADP-forming) (EC 6.3.2.9), encoded by Ppro_3291 or MetaCyc_GHL0_3348_MONOMER.
- H(+) + UDP-N-acetylmuramoyl-L-alaninate(3-) + ADP + phosphate ⇌ ATP + L-alanine zwitterion + UDP-N-acetyl-alpha-D-muramate in the intracellular. UDP-N-acetylmuramate:L-alanine ligase (ADP-forming) (EC 6.3.2.8), encoded by Ppro_3288 or MetaCyc_GHL0_3345_MONOMER.
- H(+) + NADH(2-) + UDP-N-acetyl-3-O-(1-carboxylatovinyl)-alpha-D-glucosamine ⇌ UDP-N-acetyl-alpha-D-muramate + NAD(+) in the intracellular. UDP-N-acetylmuramate:NADP+ oxidoreductase (EC 1.1.1.158), encoded by Ppro_3287.
- H(+) + UDP-N-acetyl-3-O-(1-carboxylatovinyl)-alpha-D-glucosamine + NADPH ⇌ NADP(+) + UDP-N-acetyl-alpha-D-muramate in the intracellular. UDP-N-acetylmuramate:NADP+ oxidoreductase (EC 1.1.1.158), encoded by Ppro_3287 or MetaCyc_GHL0_3344_MONOMER.
- H2O + Undecaprenyl diphosphate ⇌ H(+) + ditrans,octacis-undecaprenyl phosphate + phosphate in the intracellular. undecaprenyl-diphosphate phosphohydrolase (EC 3.6.1.27), encoded by Ppro_3583.
- undecaprenyldiphosphonato-N-acetylmuramoyl-L-alanyl-D-gamma-glutamyl-L-lysyl-D-alanyl-D-alanine + UMP(2-) ⇌ UDP-N-acetyl-alpha-D-muramoyl-L-alanyl-gamma-D-glutamyl-L-lysyl-D-alanyl-D-alanine + ditrans,octacis-undecaprenyl phosphate in the intracellular. UDPMurAc(oyl-L-Ala-D-gamma-Glu-L-Lys-D-Ala-D-Ala):undecaprenyl-phosphate phospho-N-acetylmuramoyl-pentapeptide-transferase (EC 2.7.8.13), encoded by Ppro_3292.
- UDP-N-acetylmuramoyl-L-alanyl-D-glutamyl-6-carboxy-L-lysyl-D-alanyl-D-alanine + ditrans,octacis-undecaprenyl phosphate ⇌ N-acetylmuramoyl-L-alanyl-D-glutamyl-meso-2,6-diaminopimelyl-D-alanyl-D-alanine-diphosphoundecaprenol + UMP(2-) in the intracellular. UDP-N-acetylmuramoyl-L-alanyl-gamma-D-glutamyl-meso-2,6-diaminopimeloyl-D-alanyl-D-alanine:undecaprenyl-phosphate phospho-N-acetylmuramoyl-pentapeptide-transferase (EC 2.7.8.13), encoded by Ppro_3292 or MetaCyc_GHL0_3349_MONOMER.
- H(+) + N-acetylmuramoyl-L-alanyl-D-glutamyl-meso-2,6-diaminopimelyl-D-alanyl-D-alanine-diphosphoundecaprenyl-N-acetylglucosamine + UDP ⇌ N-acetylmuramoyl-L-alanyl-D-glutamyl-meso-2,6-diaminopimelyl-D-alanyl-D-alanine-diphosphoundecaprenol + UDP-N-acetyl-alpha-D-glucosamine(2-) in the intracellular. UDP-N-acetyl-D-glucosamine:undecaprenyl-diphospho-N-acetylmuramoyl-L-alanyl-gamma-D-glutamyl-meso-2,6-diaminopimeloyl-D-alanyl-D-alanine 4-beta-N-acetylglucosaminlytransferase (EC 2.4.1.227), encoded by Ppro_3289 or MetaCyc_GHL0_3346_MONOMER.
- UDP-N-acetyl-alpha-D-glucosamine(2-) + phosphoenolpyruvate ⇌ UDP-N-acetyl-3-O-(1-carboxylatovinyl)-alpha-D-glucosamine + phosphate in the intracellular. Phosphoenolpyruvate:UDP-N-acetyl-D-glucosamine 1-carboxyvinyl-transferase (EC 2.5.1.7), encoded by Ppro_3044 or MetaCyc_GHL0_3095_MONOMER.
- H(+) + undecaprenyldiphosphonato-N-acetyl-(N-acetylglucosaminyl)muramoyl-L-alanyl-gamma-D-glutamyl-L-lysyl-D-alanyl-D-alanine + UDP ⇌ undecaprenyldiphosphonato-N-acetylmuramoyl-L-alanyl-D-gamma-glutamyl-L-lysyl-D-alanyl-D-alanine + UDP-N-acetyl-alpha-D-glucosamine(2-) in the intracellular. UDP-N-acetyl-D-glucosamine:N-acetyl-alpha-D-muramyl(oyl-L-Ala-gamma-D-Glu-L-Lys-D-Ala-D-Ala)-diphosphoundecaprenol 4-beta-N-acetylglucosaminlytransferase (EC 2.4.1.227), encoded by Ppro_3289 or MetaCyc_GHL0_3346_MONOMER.
- H(+) + ADP + ditrans,octacis-undecaprenyl phosphate ⇌ ATP + di-trans,poly-cis-undecaprenol in the intracellular. ATP:undecaprenol phosphotransferase (EC 2.7.1.66), encoded by MetaCyc_GHL0_3642_MONOMER.

Genes: Ppro_3293, MetaCyc_GHL0_3350_MONOMER, Ppro_3294, MetaCyc_GHL0_3351_MONOMER, Ppro_3288, MetaCyc_GHL0_3345_MONOMER, Ppro_3291, MetaCyc_GHL0_3348_MONOMER, Ppro_3286, MetaCyc_GHL0_3343_MONOMER, Ppro_3044, MetaCyc_GHL0_3095_MONOMER, Ppro_3287, MetaCyc_GHL0_3344_MONOMER, Ppro_3583, Ppro_3289, MetaCyc_GHL0_3346_MONOMER, Ppro_3292, MetaCyc_GHL0_3349_MONOMER, MetaCyc_GHL0_3642_MONOMER